Chloroalkane and chloroalkene degradation in Lacticaseibacillus paracasei
Subsystem of Lactobacillus paracasei strain DSM 20207 (Tjmoutinho/Lactobacillus), a genome-scale metabolic model of Lacticaseibacillus paracasei. It holds 3 reactions and 3 genes.
The model file names no subsystems; reactions are grouped by the subsystem or pathway that their identifiers have in BiGG, VMH, KEGG or MetaCyc, so a group may be only a fragment of its pathway.

1. trans-3-Chloro-2-propene-1-ol:NAD+ oxidoreductase, EC 1.1.1.1
   NAD + trans-3-Chloro-2-propene-1-ol <-> NADH + H+ + 3-Chloroallyl aldehyde  (cytosol)
   Genes: 1597_._16_._peg_._649 or 1597_._16_._peg_._712

2. cis-3-Chloro-2-propene-1-ol:NAD+ oxidoreductase, EC 1.1.1.1
   NAD + cis-3-Chloro-2-propene-1-ol <-> NADH + H+ + cis-3-Chloroallyl aldehyde  (cytosol)
   Genes: 1597_._16_._peg_._649 or 1597_._16_._peg_._712

3. dichloromethane chloride-lyase (adding H2O; chloride-hydrolysing; formaldehyde-forming), EC 4.5.1.3
   H2O + Dichloromethane <-> Formaldehyde + 2 H+ + 2 Cl-  (cytosol)
   Genes: 1597_._16_._peg_._1107